Oxidative Phosphorylation in an organism or community that the file does not name
Subsystem of Dino_base (Unsaif/metabolic_modelling_advancements), a genome-scale metabolic model of an organism or community that the file does not name. It holds 18 reactions and 23 genes.
The model file names no subsystems; reactions are grouped by the subsystem or pathway that their identifiers have in BiGG, VMH, KEGG or MetaCyc, so a group may be only a fragment of its pathway.

reaction | equation | compartment | EC | gene rule | PMID
CYTBDpp: Cytochrome oxidase bd (ubiquinol-8: 2 protons) (periplasm) | 2 H+ [cytosol] + 0.5 O2 [cytosol] + Ubiquinol-8 [cytosol] -> H2O [cytosol] + Ubiquinone-8 [cytosol] + 2 H+ [periplasm] | several | - | WP_012179349.1 and WP_012179350.1 | -
G3PD5: Glycerol-3-phosphate dehydrogenase (ubiquinone-8) | Glycerol 3-phosphate + Ubiquinone-8 -> Dihydroxyacetone phosphate + Ubiquinol-8 | cytosol | - | WP_012177308.1 | -
GLCDpp: Glucose dehydrogenase (ubiquinone-8 as acceptor) (periplasm) | Ubiquinone-8 [cytosol] + D-Glucose [periplasm] + H2O [periplasm] -> Ubiquinol-8 [cytosol] + D-Gluconate [periplasm] + H+ [periplasm] | several | - | WP_012178195.1 or WP_012178961.1 | -
LDH_D2: D-lactate dehydrogenase | D-Lactate + Ubiquinone-8 -> Pyruvate + Ubiquinol-8 | cytosol | - | WP_012178639.1 | -
L_LACD2: L-Lactate dehydrogenase (ubiquinone) | L-Lactate + Ubiquinone-8 -> Pyruvate + Ubiquinol-8 | cytosol | 1.1.2.3 | WP_012177625.1 | -
L_LACD3: L-Lactate dehydrogenase (menaquinone) | L-Lactate + Menaquinone 8 -> Menaquinol 8 + Pyruvate | cytosol | 1.1.2.3 | WP_012177625.1 | -
NADH10: NADH dehydrogenase (menaquinone-8 & 0 protons) | H+ + Menaquinone 8 + NADH -> Menaquinol 8 + NAD+ | cytosol | - | WP_012179187.1 | -
NADH5: NADH dehydrogenase (ubiquinone-8 ) | H+ + NADH + Ubiquinone-8 -> NAD+ + Ubiquinol-8 | cytosol | - | WP_012179187.1 | -
NADPHQR2: NADPH Quinone Reductase (Ubiquinone-8) | H+ + NADPH + Ubiquinone-8 -> NADP+ + Ubiquinol-8 | cytosol | - | WP_012179644.1 | -
NADTRHD: NAD transhydrogenase | NAD+ + NADPH -> NADH + NADP+ | cytosol | 1.6.1.3 | WP_012177906.1 and WP_044027656.1 | -
NTRIR2x: Nitrite Reductase (NADH) | 5 H+ + 3 NADH + Nitrite -> 2 H2O + 3 NAD+ + Ammonium | cytosol | 1.7.1.4 | WP_012178339.1 and WP_012178340.1 | -
QRr | H+ + NADPH + Ubiquinone -> NADP+ + Ubiquinol | cytosol | - | WP_044028213.1 | -
THD2pp: NAD(P) transhydrogenase (periplasm) | NADH [cytosol] + NADP+ [cytosol] + 2 H+ [periplasm] -> 2 H+ [cytosol] + NAD+ [cytosol] + NADPH [cytosol] | several | 1.6.1.1 | WP_012177906.1 and WP_044027656.1 | -
TRDR: Thioredoxin reductase (NADPH) | H+ + NADPH + Oxidized thioredoxin -> NADP+ + Reduced thioredoxin | cytosol | 1.8.1.9 | WP_012176717.1 or WP_012178605.1 or WP_012179315.1 or WP_012179724.1 or (WP_012176717.1 and WP_012179315.1) or (WP_012179315.1 and WP_012180096.1) | -
CYO1a | 2 H+ [cytosol] + 2 Ferricytochrome c [cytosol] + Ubiquinol [cytosol] -> 2 H+ [extracellular space] + 2 Ferrocytochrome c C42H53FeN8O6S2 [cytosol] + Ubiquinone [cytosol] | several | - | - | -
CYO1b | 0.5 O2 + 2 Ferrocytochrome c C42H53FeN8O6S2 -> H2O + 2 Ferricytochrome c | cytosol | - | WP_012177815.1 and WP_012177816.1 and WP_012179050.1 and WP_044027651.1 | -
NADH9: NADH dehydrogenase (demethylmenaquinone-8 & 0 protons) | 2-Demethylmenaquinone 8 + H+ + NADH -> 2-Demethylmenaquinol 8 + NAD+ | cytosol | - | WP_012179187.1 | -
TSULDHpp2: Thiosulfate Dehydrogenase Demethylmenaquinol 8  periplasm | 2-Demethylmenaquinol 8 [cytosol] + 2 H+ [periplasm] + Thiosulfate [periplasm] -> 2-Demethylmenaquinone 8 [cytosol] + 2 H+ [cytosol] + Hydrogen sulfide [periplasm] + Sulfite [periplasm] | several | - | - | -

Genes: WP_012177815.1, WP_012177816.1, WP_012179050.1, WP_044027651.1, WP_012179349.1, WP_012179350.1, WP_012177308.1, WP_012178195.1, WP_012178961.1, WP_012178639.1, WP_012177625.1, WP_012179187.1, WP_012179644.1, WP_012177906.1, WP_044027656.1, WP_012178339.1, WP_012178340.1, WP_044028213.1, WP_012176717.1, WP_012178605.1, WP_012179315.1, WP_012179724.1, WP_012180096.1